# Metabolic pathways - Shewanella xiamenensis (part 3 of 8)
KEGG pathway sxm01100
Organism: Shewanella xiamenensis (Prokaryotes > Bacteria > other Gammaproteobacteria > Shewanella)
Derived from the reference map by orthology, which does not show that the pathway is active here.

Thiamine biosynthesis, prokaryotes, AIR (+ DXP/tyrosine) => TMP/TPP (module M00127, complete in this genome)
Step 4: 1-Deoxy-D-xylulose 5-phosphate + Iminoglycine + Thiocarboxy-[sulfur-carrier protein] <=> 2-[(2R,5Z)-2-Carboxy-4-methylthiazol-5(2H)-ylidene]ethyl phosphate. 1-Deoxy-D-xylulose 5-phosphate + Iminoglycine + Thiocarboxy-[sulfur-carrier protein] <=> 2-[(2R,5Z)-2-Carboxy-4-methylthiazol-5(2H)-ylidene]ethyl phosphate + Sulfur-carrier protein + 2 H2O (R10247, EC 2.8.1.10). Catalysed by thiazole synthase: MKD32_09695.
Step 5: 2-[(2R,5Z)-2-Carboxy-4-methylthiazol-5(2H)-ylidene]ethyl phosphate <=> 2-(2-Carboxy-4-methylthiazol-5-yl)ethyl phosphate. Reaction R09977. No gene is listed for this step.
Step 6: New starting compound: Aminoimidazole ribotide <=> 4-Amino-2-methyl-5-(phosphooxymethyl)pyrimidine. Aminoimidazole ribotide + S-Adenosyl-L-methionine <=> 4-Amino-2-methyl-5-(phosphooxymethyl)pyrimidine + 5'-Deoxyadenosine + L-Methionine + Formate + CO (R03472, EC 4.1.99.17). Catalysed by phosphomethylpyrimidine synthase: thiC (MKD32_09675).
Step 7: 4-Amino-2-methyl-5-(phosphooxymethyl)pyrimidine <=> 4-Amino-5-hydroxymethyl-2-methylpyrimidine diphosphate. ATP + 4-Amino-2-methyl-5-(phosphooxymethyl)pyrimidine <=> ADP + 4-Amino-5-hydroxymethyl-2-methylpyrimidine diphosphate (R04509, EC 2.7.4.7). Catalysed by hydroxymethylpyrimidine kinase / phosphomethylpyrimidine kinase / thiamine-phosphate diphosphorylase: thiE (MKD32_09680).
Step 8: 4-Amino-5-hydroxymethyl-2-methylpyrimidine diphosphate + 2-(2-Carboxy-4-methylthiazol-5-yl)ethyl phosphate <=> Thiamin monophosphate. 4-Amino-5-hydroxymethyl-2-methylpyrimidine diphosphate + 2-(2-Carboxy-4-methylthiazol-5-yl)ethyl phosphate <=> Thiamin monophosphate + Diphosphate + CO2 (R10712, EC 2.5.1.3). Catalysed by hydroxymethylpyrimidine kinase / phosphomethylpyrimidine kinase / thiamine-phosphate diphosphorylase: thiE.
Step 9: Thiamin monophosphate <=> Thiamin diphosphate. ATP + Thiamin monophosphate <=> ADP + Thiamin diphosphate (R00617, EC 2.7.4.16). Catalysed by thiamine-monophosphate kinase: thiL (MKD32_05490).

Deoxyribonucleotide biosynthesis, ADP/GDP/CDP/UDP => dATP/dGTP/dCTP/dUTP (module M00053, complete in this genome)
Step 1: ADP <=> dADP. dADP + Thioredoxin disulfide + H2O <=> Thioredoxin + ADP (R02017, EC 1.17.4.1). Catalysed by ribonucleoside-diphosphate reductase alpha chain: nrdA (MKD32_09820); ribonucleoside-diphosphate reductase beta chain: nrdB (MKD32_09815).
Step 2: dADP <=> dATP. ATP + dADP <=> ADP + dATP (R01137, EC 2.7.4.6). Catalysed by nucleoside-diphosphate kinase: ndk (MKD32_10900).
Step 3: New starting compound: GDP <=> dGDP. dGDP + Thioredoxin disulfide + H2O <=> GDP + Thioredoxin (R02019, EC 1.17.4.1). Catalysed by ribonucleoside-diphosphate reductase alpha chain: nrdA; ribonucleoside-diphosphate reductase beta chain: nrdB.
Step 4: dGDP <=> dGTP. ATP + dGDP <=> ADP + dGTP (R01857, EC 2.7.4.6). Catalysed by nucleoside-diphosphate kinase: ndk.
Step 5: New starting compound: CDP <=> dCDP. dCDP + Thioredoxin disulfide + H2O <=> Thioredoxin + CDP (R02024, EC 1.17.4.1). Catalysed by ribonucleoside-diphosphate reductase alpha chain: nrdA; ribonucleoside-diphosphate reductase beta chain: nrdB.
Step 6: dCDP <=> dCTP. ATP + dCDP <=> ADP + dCTP (R02326, EC 2.7.4.6). Catalysed by nucleoside-diphosphate kinase: ndk.
Step 7: New starting compound: UDP <=> dUDP. dUDP + Thioredoxin disulfide + H2O <=> Thioredoxin + UDP (R02018, EC 1.17.4.1). Catalysed by ribonucleoside-diphosphate reductase alpha chain: nrdA; ribonucleoside-diphosphate reductase beta chain: nrdB.
Step 8: dUDP <=> dUTP. ATP + dUDP <=> ADP + dUTP (R02331, EC 2.7.4.6). Catalysed by nucleoside-diphosphate kinase: ndk.

Gluconeogenesis, oxaloacetate => fructose-6P (module M00003, complete in this genome)
Step 1: Oxaloacetate <=> Phosphoenolpyruvate. ATP + Oxaloacetate <=> ADP + Phosphoenolpyruvate + CO2 (R00341, EC 4.1.1.49). Catalysed by phosphoenolpyruvate carboxykinase (ATP): MKD32_00785.
Step 2: Phosphoenolpyruvate <=> 2-Phospho-D-glycerate. 2-Phospho-D-glycerate <=> Phosphoenolpyruvate + H2O (R00658, EC 4.2.1.11). Catalysed by enolase 1/2/3: eno (MKD32_05550).
Step 3: 2-Phospho-D-glycerate <=> 3-Phospho-D-glycerate (R01518, EC 5.4.2.12). Catalysed by 2,3-bisphosphoglycerate-independent phosphoglycerate mutase: gpmM (MKD32_00225).
Step 4: 3-Phospho-D-glycerate <=> 3-Phospho-D-glyceroyl phosphate. ATP + 3-Phospho-D-glycerate <=> ADP + 3-Phospho-D-glyceroyl phosphate (R01512, EC 2.7.2.3). Catalysed by phosphoglycerate kinase: MKD32_16715.
Step 5: 3-Phospho-D-glyceroyl phosphate <=> D-Glyceraldehyde 3-phosphate. D-Glyceraldehyde 3-phosphate + Orthophosphate + NAD+ <=> 3-Phospho-D-glyceroyl phosphate + NADH + H+ (R01061, EC 1.2.1.12). Catalysed by glyceraldehyde 3-phosphate dehydrogenase (phosphorylating): MKD32_10390, gap (MKD32_10400).
Step 6: D-Glyceraldehyde 3-phosphate <=> Glycerone phosphate (R01015, EC 5.3.1.1). Catalysed by triosephosphate isomerase (TIM): tpiA (MKD32_15475).
Step 7: Glycerone phosphate + D-Glyceraldehyde 3-phosphate <=> D-Fructose 1,6-bisphosphate. D-Fructose 1,6-bisphosphate <=> Glycerone phosphate + D-Glyceraldehyde 3-phosphate (R01068, EC 4.1.2.13). Catalysed by fructose-bisphosphate aldolase, class II: fba (MKD32_16710).
Step 8: D-Fructose 1,6-bisphosphate <=> D-Fructose 6-phosphate. D-Fructose 1,6-bisphosphate + H2O <=> D-Fructose 6-phosphate + Orthophosphate (R00762, EC 3.1.3.11). Catalysed by fructose-1,6-bisphosphatase I: MKD32_03420.

Ubiquinone biosynthesis, O2-independent, prokaryotes, chorismate (+ polyprenyl-PP) => ubiquinol (module M00989, complete in this genome)
Step 1: Chorismate <=> 4-Hydroxybenzoate. Reaction R01302 (MKD32_00665), as in step 1 of module M00117.
Step 2: 4-Hydroxybenzoate + all-trans-Polyprenyl diphosphate <=> 4-Hydroxy-3-polyprenylbenzoate. Reaction R05000 (ubiA), as in step 2 of module M00117.
Step 3: 4-Hydroxy-3-polyprenylbenzoate <=> 2-Polyprenylphenol. Reaction R04985 (ubiD, MKD32_04185), as in step 3 of module M00117.
Step 4: 2-Polyprenylphenol <=> 2-Polyprenyl-6-hydroxyphenol. 2-Polyprenylphenol + Prephenate + Acceptor <=> 2-Polyprenyl-6-hydroxyphenol + Phenylpyruvate + CO2 + Reduced acceptor (R13439, EC 1.97.1.15). Catalysed by 2-(all-trans-polyprenyl)phenol 6-hydroxylase (prephenate) UbiU: MKD32_15260; 2-(all-trans-polyprenyl)phenol 6-hydroxylase (prephenate) UbiV: MKD32_15265.
Step 5: 2-Polyprenyl-6-hydroxyphenol <=> 2-Polyprenyl-6-methoxyphenol. Reaction R08769 (ubiG), as in step 5 of module M00117.
Step 6: 2-Polyprenyl-6-methoxyphenol <=> 2-Methoxy-6-all-trans-polyprenyl-1,4-benzoquinol. 2-Polyprenyl-6-methoxyphenol + Prephenate + Acceptor <=> 2-Methoxy-6-all-trans-polyprenyl-1,4-benzoquinol + Phenylpyruvate + CO2 + Reduced acceptor (R13440, EC 1.97.1.15). Catalysed by 2-(all-trans-polyprenyl)phenol 6-hydroxylase (prephenate) UbiU: MKD32_15260; 2-(all-trans-polyprenyl)phenol 6-hydroxylase (prephenate) UbiV: MKD32_15265.
Step 7: 2-Methoxy-6-all-trans-polyprenyl-1,4-benzoquinol <=> 5-Methoxy-2-methyl-3-(all-trans-polyprenyl)benzene-1,4-diol. Reaction R09737 (ubiE), as in step 7 of module M00117.
Step 8: 5-Methoxy-2-methyl-3-(all-trans-polyprenyl)benzene-1,4-diol <=> 3-Demethylubiquinol. 5-Methoxy-2-methyl-3-(all-trans-polyprenyl)benzene-1,4-diol + Prephenate + Acceptor <=> 3-Demethylubiquinol + Phenylpyruvate + CO2 + Reduced acceptor (R13441, EC 1.97.1.15). Catalysed by 2-(all-trans-polyprenyl)phenol 6-hydroxylase (prephenate) UbiU: MKD32_15260; 2-(all-trans-polyprenyl)phenol 6-hydroxylase (prephenate) UbiV: MKD32_15265.
Step 9: 3-Demethylubiquinol <=> Ubiquinol. Reaction R12657 (ubiG), as in step 9 of module M00117.

Methylcitrate cycle (module M00982, complete in this genome)
Step 1: Oxaloacetate + Propanoyl-CoA <=> 2-Methylcitrate. 2-Methylcitrate + CoA <=> Propanoyl-CoA + Oxaloacetate + H2O (R00931, EC 2.3.3.5). Catalysed by 2-methylcitrate synthase: prpC.
Step 2: 2-Methylcitrate <=> 2-Methyl-trans-aconitate. 2-Methylcitrate <=> 2-Methyl-trans-aconitate + H2O (R11263, EC 4.2.1.117). Catalysed by 2-methylcitrate dehydratase (2-methyl-trans-aconitate forming): acnD (MKD32_19110).
Step 3: 2-Methyl-trans-aconitate <=> (Z)-But-2-ene-1,2,3-tricarboxylate (R11264, EC 5.3.3.-). Catalysed by 2-methylaconitate isomerase: prpF (MKD32_19115).
Step 4: (Z)-But-2-ene-1,2,3-tricarboxylate <=> (2S,3R)-3-Hydroxybutane-1,2,3-tricarboxylate. (2S,3R)-3-Hydroxybutane-1,2,3-tricarboxylate <=> (Z)-But-2-ene-1,2,3-tricarboxylate + H2O (R04425, EC 4.2.1.99). Catalysed by aconitate hydratase 2 / 2-methylisocitrate dehydratase: acnB.
Step 5: (2S,3R)-3-Hydroxybutane-1,2,3-tricarboxylate <=> Succinate. (2S,3R)-3-Hydroxybutane-1,2,3-tricarboxylate <=> Pyruvate + Succinate (R00409, EC 4.1.3.30). Catalysed by isocitrate/methylisocitrate lyase: aceA (MKD32_14310); methylisocitrate lyase: prpB (MKD32_19100).
Step 6: Succinate <=> Fumarate. Reaction R02164 (MKD32_18940, sdhA, MKD32_12330, sdhC, sdhD, MKD32_18935, MKD32_18945, MKD32_18950), as in step 8 of module M00009.
Step 7: Fumarate <=> (S)-Malate. Reaction R01082 (MKD32_08950), as in step 9 of module M00009.
Step 8: (S)-Malate <=> Oxaloacetate. Reaction R00342 (mdh), as in step 10 of module M00009.

Shikimate pathway, phosphoenolpyruvate + erythrose-4P => chorismate (module M00022, complete in this genome)
Step 1: Phosphoenolpyruvate + D-Erythrose 4-phosphate <=> 2-Dehydro-3-deoxy-D-arabino-heptonate 7-phosphate. Phosphoenolpyruvate + D-Erythrose 4-phosphate + H2O <=> 2-Dehydro-3-deoxy-D-arabino-heptonate 7-phosphate + Orthophosphate (R01826, EC 2.5.1.54). Catalysed by 3-deoxy-7-phosphoheptulonate synthase: MKD32_08800, MKD32_14770, aroG (MKD32_17545).
Step 2: 2-Dehydro-3-deoxy-D-arabino-heptonate 7-phosphate <=> 3-Dehydroquinate. 2-Dehydro-3-deoxy-D-arabino-heptonate 7-phosphate <=> 3-Dehydroquinate + Orthophosphate (R03083, EC 4.2.3.4). Catalysed by 3-dehydroquinate synthase: aroB (MKD32_01355).
Step 3: 3-Dehydroquinate <=> 3-Dehydroshikimate. 3-Dehydroquinate <=> 3-Dehydroshikimate + H2O (R03084, EC 4.2.1.10). Catalysed by 3-dehydroquinate dehydratase II: aroQ (MKD32_18435).
Step 4: 3-Dehydroshikimate <=> Shikimate. Shikimate + NADP+ <=> 3-Dehydroshikimate + NADPH + H+ (R02413, EC 1.1.1.25). Catalysed by shikimate dehydrogenase: aroE (MKD32_00165).
Step 5: Shikimate <=> Shikimate 3-phosphate. ATP + Shikimate <=> ADP + Shikimate 3-phosphate (R02412, EC 2.7.1.71). Catalysed by shikimate kinase: aroK (MKD32_01350).
Step 6: Shikimate 3-phosphate <=> 5-O-(1-Carboxyvinyl)-3-phosphoshikimate. Phosphoenolpyruvate + Shikimate 3-phosphate <=> Orthophosphate + 5-O-(1-Carboxyvinyl)-3-phosphoshikimate (R03460, EC 2.5.1.19). Catalysed by 3-phosphoshikimate 1-carboxyvinyltransferase: aroA (MKD32_09865).
Step 7: 5-O-(1-Carboxyvinyl)-3-phosphoshikimate <=> Chorismate. 5-O-(1-Carboxyvinyl)-3-phosphoshikimate <=> Chorismate + Orthophosphate (R01714, EC 4.2.3.5). Catalysed by chorismate synthase: aroC (MKD32_07420).

Pyridoxal phosphate biosynthesis, erythrose-4P => pyridoxal-P (module M00124, complete in this genome)
Step 1: D-Erythrose 4-phosphate <=> 4-Phospho-D-erythronate. D-Erythrose 4-phosphate + NAD+ + H2O <=> 4-Phospho-D-erythronate + NADH + H+ (R01825, EC 1.2.1.72). Catalysed by D-erythrose 4-phosphate dehydrogenase: epd (MKD32_16720).
Step 2: 4-Phospho-D-erythronate <=> 2-Oxo-3-hydroxy-4-phosphobutanoate. 4-Phospho-D-erythronate + NAD+ <=> 2-Oxo-3-hydroxy-4-phosphobutanoate + NADH + H+ (R04210, EC 1.1.1.290). Catalysed by erythronate-4-phosphate dehydrogenase: MKD32_07455.
Step 3: 2-Oxo-3-hydroxy-4-phosphobutanoate <=> O-Phospho-4-hydroxy-L-threonine. O-Phospho-4-hydroxy-L-threonine + 2-Oxoglutarate <=> 2-Oxo-3-hydroxy-4-phosphobutanoate + L-Glutamate (R05085, EC 2.6.1.52). Catalysed by phosphoserine aminotransferase: serC (MKD32_09840).
Step 4: O-Phospho-4-hydroxy-L-threonine <=> 2-Amino-3-oxo-4-phosphonooxybutyrate. O-Phospho-4-hydroxy-L-threonine + NAD+ <=> 2-Amino-3-oxo-4-phosphonooxybutyrate + NADH + H+ (R05681, EC 1.1.1.262). Catalysed by 4-hydroxythreonine-4-phosphate dehydrogenase: pdxA (MKD32_04820).
Step 5: 2-Amino-3-oxo-4-phosphonooxybutyrate <=> 3-Amino-2-oxopropyl phosphate. 2-Amino-3-oxo-4-phosphonooxybutyrate <=> 3-Amino-2-oxopropyl phosphate + CO2 (R07406, EC 1.1.1.262). Catalysed by 4-hydroxythreonine-4-phosphate dehydrogenase: pdxA.
Step 6: 3-Amino-2-oxopropyl phosphate <=> Pyridoxine phosphate. 3-Amino-2-oxopropyl phosphate + 1-Deoxy-D-xylulose 5-phosphate <=> Pyridoxine phosphate + Orthophosphate + 2 H2O (R05838, EC 2.6.99.2). Catalysed by pyridoxine 5-phosphate synthase: pdxJ (MKD32_14825).
Step 7: Pyridoxine phosphate <=> Pyridoxal phosphate. Pyridoxine phosphate + Oxygen <=> Hydrogen peroxide + Pyridoxal phosphate (R00278, EC 1.4.3.5). Catalysed by pyridoxamine 5'-phosphate oxidase: pdxH (MKD32_07910).

UDP-MurNAc biosynthesis, Fru-6P => UDP-MurNAc (module M00995, complete in this genome)
Step 1: D-Fructose 6-phosphate <=> D-Glucosamine 6-phosphate. L-Glutamine + D-Fructose 6-phosphate <=> L-Glutamate + D-Glucosamine 6-phosphate (R00768, EC 2.6.1.16). Catalysed by glutamine---fructose-6-phosphate transaminase (isomerizing): MKD32_05325, glmS (MKD32_20480).
Step 2: D-Glucosamine 6-phosphate <=> alpha-D-Glucosamine 1-phosphate. alpha-D-Glucosamine 1-phosphate <=> D-Glucosamine 6-phosphate (R02060, EC 5.4.2.10). Catalysed by phosphoglucosamine mutase: glmM (MKD32_15480).
Step 3: alpha-D-Glucosamine 1-phosphate <=> N-Acetyl-alpha-D-glucosamine 1-phosphate. Acetyl-CoA + alpha-D-Glucosamine 1-phosphate <=> CoA + N-Acetyl-alpha-D-glucosamine 1-phosphate (R05332, EC 2.3.1.157). Catalysed by bifunctional UDP-N-acetylglucosamine pyrophosphorylase / glucosamine-1-phosphate N-acetyltransferase: glmU (MKD32_20495).
Step 4: N-Acetyl-alpha-D-glucosamine 1-phosphate <=> UDP-N-acetyl-alpha-D-glucosamine. UTP + N-Acetyl-alpha-D-glucosamine 1-phosphate <=> Diphosphate + UDP-N-acetyl-alpha-D-glucosamine (R00416, EC 2.7.7.23). Catalysed by bifunctional UDP-N-acetylglucosamine pyrophosphorylase / glucosamine-1-phosphate N-acetyltransferase: glmU.
Step 5: UDP-N-acetyl-alpha-D-glucosamine <=> UDP-N-acetyl-3-(1-carboxyvinyl)-D-glucosamine. Phosphoenolpyruvate + UDP-N-acetyl-alpha-D-glucosamine <=> UDP-N-acetyl-3-(1-carboxyvinyl)-D-glucosamine + Orthophosphate (R00660, EC 2.5.1.7). Catalysed by UDP-N-acetylglucosamine 1-carboxyvinyltransferase: murA (MKD32_03590).
Step 6: UDP-N-acetyl-3-(1-carboxyvinyl)-D-glucosamine <=> UDP-N-acetylmuramate. UDP-N-acetylmuramate + NAD+ <=> UDP-N-acetyl-3-(1-carboxyvinyl)-D-glucosamine + NADH + H+ (R03191, EC 1.3.1.98). Catalysed by UDP-N-acetylmuramate dehydrogenase: murB (MKD32_00975). Alternatively: UDP-N-acetylmuramate + NADP+ <=> UDP-N-acetyl-3-(1-carboxyvinyl)-D-glucosamine + NADPH + H+ (R03192, EC 1.3.1.98). Catalysed by UDP-N-acetylmuramate dehydrogenase: murB.

Tryptophan biosynthesis, chorismate => tryptophan (module M00023, complete in this genome)
Step 1: Chorismate <=> Anthranilate. Chorismate + Ammonia <=> Anthranilate + Pyruvate + H2O (R00985, EC 4.1.3.27). Catalysed by anthranilate synthase component I: MKD32_07685; anthranilate synthase component II: MKD32_07680. Alternatively: Chorismate + L-Glutamine <=> Anthranilate + Pyruvate + L-Glutamate (R00986, EC 4.1.3.27). Catalysed by anthranilate synthase component I: MKD32_07685; anthranilate synthase component II: MKD32_07680.
Step 2: Anthranilate <=> N-(5-Phospho-D-ribosyl)anthranilate. N-(5-Phospho-D-ribosyl)anthranilate + Diphosphate <=> Anthranilate + 5-Phospho-alpha-D-ribose 1-diphosphate (R01073, EC 2.4.2.18). Catalysed by anthranilate phosphoribosyltransferase: trpD (MKD32_07675).
Step 3: N-(5-Phospho-D-ribosyl)anthranilate <=> 1-(2-Carboxyphenylamino)-1-deoxy-D-ribulose 5-phosphate (R03509, EC 5.3.1.24). Catalysed by indole-3-glycerol phosphate synthase / phosphoribosylanthranilate isomerase: trpCF (MKD32_07670).
Step 4: 1-(2-Carboxyphenylamino)-1-deoxy-D-ribulose 5-phosphate <=> Indoleglycerol phosphate. 1-(2-Carboxyphenylamino)-1-deoxy-D-ribulose 5-phosphate <=> Indoleglycerol phosphate + CO2 + H2O (R03508, EC 4.1.1.48). Catalysed by indole-3-glycerol phosphate synthase / phosphoribosylanthranilate isomerase: trpCF.
Step 5: Indoleglycerol phosphate <=> L-Tryptophan. L-Serine + Indoleglycerol phosphate <=> L-Tryptophan + D-Glyceraldehyde 3-phosphate + H2O (R02722, EC 4.2.1.20). Catalysed by tryptophan synthase alpha chain: trpA (MKD32_07660); tryptophan synthase beta chain: trpB (MKD32_07665).

Glyoxylate cycle (module M00012, complete in this genome)
Step 1: Acetyl-CoA + Oxaloacetate <=> Citrate. Reaction R00351 (MKD32_12350, prpC), as in step 1 of module M00009.
Step 2: Citrate <=> cis-Aconitate. Reaction R01325 (acnB), as in step 2 of module M00009.
Step 3: cis-Aconitate <=> Isocitrate. Reaction R01900 (acnB), as in step 2 of module M00009.
Step 4: Isocitrate <=> Glyoxylate. Isocitrate <=> Succinate + Glyoxylate (R00479, EC 4.1.3.1). Catalysed by isocitrate/methylisocitrate lyase: aceA.
Step 5: Acetyl-CoA + Glyoxylate <=> (S)-Malate. (S)-Malate + CoA <=> Acetyl-CoA + H2O + Glyoxylate (R00472, EC 2.3.3.9). Catalysed by malate synthase: aceB (MKD32_14315).
Step 6: (S)-Malate <=> Oxaloacetate. Reaction R00342 (mdh), as in step 10 of module M00009.

Pyrimidine deoxyribonucleotide biosynthesis, UDP => dTTP (module M00938, complete in this genome)
Step 1: UDP <=> dUDP. Reaction R02018 (nrdA, nrdB), as in step 7 of module M00053.
Step 2: dUDP <=> dUTP. Reaction R02331 (ndk), as in step 8 of module M00053.
Step 3: dUTP <=> dUMP. dUTP + H2O <=> dUMP + Diphosphate (R02100, EC 3.6.1.23). Catalysed by dUTP diphosphatase: dut (MKD32_02340).
Step 4: dUMP <=> dTMP. dUMP + 5,10-Methylenetetrahydrofolate <=> Dihydrofolate + dTMP (R02101, EC 2.1.1.45). Catalysed by thymidylate synthase: thyA (MKD32_14905).
Step 5: dTMP <=> dTDP. ATP + dTMP <=> ADP + dTDP (R02094, EC 2.7.4.9). Catalysed by dTMP kinase: tmk (MKD32_11540).
Step 6: dTDP <=> dTTP. ATP + dTDP <=> ADP + dTTP (R02093, EC 2.7.4.6). Catalysed by nucleoside-diphosphate kinase: ndk.

Guanine ribonucleotide biosynthesis, IMP => GDP,GTP (module M00050, complete in this genome)
Step 1: IMP <=> Xanthosine 5'-phosphate. IMP + NAD+ + H2O <=> Xanthosine 5'-phosphate + NADH + H+ (R01130, EC 1.1.1.205). Catalysed by IMP dehydrogenase: guaB (MKD32_06415).
Step 2: Xanthosine 5'-phosphate <=> GMP. ATP + Xanthosine 5'-phosphate + Ammonia <=> AMP + Diphosphate + GMP (R01230, EC 6.3.5.2). Catalysed by GMP synthase (glutamine-hydrolysing): guaA (MKD32_06420). Alternatively: ATP + Xanthosine 5'-phosphate + L-Glutamine + H2O <=> AMP + Diphosphate + GMP + L-Glutamate (R01231, EC 6.3.5.2). Catalysed by GMP synthase (glutamine-hydrolysing): guaA.
Step 3: GMP <=> GDP. ATP + GMP <=> ADP + GDP (R00332, EC 2.7.4.8). Catalysed by guanylate kinase: gmk (MKD32_19025).
Step 4: GDP <=> GTP. ATP + GDP <=> ADP + GTP (R00330, EC 2.7.4.6). Catalysed by nucleoside-diphosphate kinase: ndk.

Pyrimidine ribonucleotide biosynthesis, UMP => UDP/UTP,CDP/CTP (module M00052, complete in this genome)
Step 1: UMP <=> UDP. ATP + UMP <=> ADP + UDP (R00158, EC 2.7.4.22). Catalysed by uridylate kinase: pyrH (MKD32_13705).
Step 2: UDP <=> UTP. ATP + UDP <=> ADP + UTP (R00156, EC 2.7.4.6). Catalysed by nucleoside-diphosphate kinase: ndk.
Step 3: UTP <=> CTP. ATP + UTP + Ammonia <=> ADP + Orthophosphate + CTP (R00571, EC 6.3.4.2). Catalysed by CTP synthase: MKD32_05545. Alternatively: ATP + UTP + L-Glutamine + H2O <=> ADP + Orthophosphate + CTP + L-Glutamate (R00573, EC 6.3.4.2). Catalysed by CTP synthase: MKD32_05545.
Step 4: CTP <=> CDP. ATP + CDP <=> ADP + CTP (R00570, EC 2.7.4.6). Catalysed by nucleoside-diphosphate kinase: ndk.

Tyrosine degradation, tyrosine => homogentisate (module M00044, complete in this genome)
Step 1: L-Tyrosine <=> 3-(4-Hydroxyphenyl)pyruvate. L-Tyrosine + 2-Oxoglutarate <=> 3-(4-Hydroxyphenyl)pyruvate + L-Glutamate (R00734, EC 2.6.1.1, 2.6.1.57, 2.6.1.9). Catalysed by aspartate aminotransferase: MKD32_09860; histidinol-phosphate aminotransferase: hisC; aromatic-amino-acid transaminase: MKD32_10370.
Step 2: 3-(4-Hydroxyphenyl)pyruvate <=> Homogentisate. 3-(4-Hydroxyphenyl)pyruvate + Oxygen <=> Homogentisate + CO2 (R02521, EC 1.13.11.27). Catalysed by 4-hydroxyphenylpyruvate dioxygenase: hppD (MKD32_12130).
Step 3: Homogentisate <=> 4-Maleylacetoacetate. Homogentisate + Oxygen <=> 4-Maleylacetoacetate (R02519, EC 1.13.11.5). Catalysed by homogentisate 1,2-dioxygenase: MKD32_12125.
Step 4: 4-Maleylacetoacetate <=> 4-Fumarylacetoacetate (R03181, EC 5.2.1.2). Catalysed by maleylacetoacetate isomerase: maiA (MKD32_13530).
Step 5: 4-Fumarylacetoacetate <=> Acetoacetate + Fumarate. Acetoacetate + Fumarate <=> 4-Fumarylacetoacetate + H2O (R01364, EC 3.7.1.2). Catalysed by fumarylacetoacetate (FAA) hydrolase: MKD32_13535.

NAD biosynthesis, aspartate => quinolinate => NAD (module M00115, complete in this genome)
Step 1: L-Aspartate <=> Iminoaspartate. L-Aspartate + Oxygen <=> Iminoaspartate + Hydrogen peroxide (R00481, EC 1.4.3.16). Catalysed by L-aspartate oxidase: nadB (MKD32_14875).
Step 2: Iminoaspartate <=> Quinolinate. Quinolinate + 2 H2O + Orthophosphate <=> Iminoaspartate + Glycerone phosphate (R04292, EC 2.5.1.72). Catalysed by quinolinate synthase: nadA (MKD32_10405).
Step 3: Quinolinate <=> Nicotinate D-ribonucleotide. Nicotinate D-ribonucleotide + Diphosphate + CO2 <=> Quinolinate + 5-Phospho-alpha-D-ribose 1-diphosphate (R03348, EC 2.4.2.19). Catalysed by nicotinate-nucleotide pyrophosphorylase (carboxylating): nadC (MKD32_18835).
Step 4: Nicotinate D-ribonucleotide <=> Deamino-NAD+. ATP + Nicotinate D-ribonucleotide <=> Diphosphate + Deamino-NAD+ (R03005, EC 2.7.7.18). Catalysed by nicotinate-nucleotide adenylyltransferase: nadD (MKD32_15635).
Step 5: Deamino-NAD+ <=> NAD+. ATP + Deamino-NAD+ + Ammonia <=> AMP + Diphosphate + NAD+ (R00189, EC 6.3.1.5). Catalysed by NAD+ synthase: nadE (MKD32_11895).

Coenzyme A biosynthesis, pantothenate => CoA (module M00120, complete in this genome)
Step 1: Pantothenate <=> D-4'-Phosphopantothenate. ATP + Pantothenate <=> ADP + D-4'-Phosphopantothenate (R03018, EC 2.7.1.33). Catalysed by type I pantothenate kinase: coaA (MKD32_00985).
Step 2: D-4'-Phosphopantothenate <=> (R)-4'-Phosphopantothenoyl-L-cysteine. CTP + D-4'-Phosphopantothenate + L-Cysteine <=> CMP + Diphosphate + (R)-4'-Phosphopantothenoyl-L-cysteine (R04231, EC 6.3.2.5). Catalysed by phosphopantothenoylcysteine decarboxylase / phosphopantothenate---cysteine ligase: coaBC (MKD32_02345).
Step 3: (R)-4'-Phosphopantothenoyl-L-cysteine <=> Pantetheine 4'-phosphate. (R)-4'-Phosphopantothenoyl-L-cysteine <=> Pantetheine 4'-phosphate + CO2 (R03269, EC 4.1.1.36). Catalysed by phosphopantothenoylcysteine decarboxylase / phosphopantothenate---cysteine ligase: coaBC.
Step 4: Pantetheine 4'-phosphate <=> Dephospho-CoA. ATP + Pantetheine 4'-phosphate <=> Diphosphate + Dephospho-CoA (R03035, EC 2.7.7.3). Catalysed by pantetheine-phosphate adenylyltransferase: coaD (MKD32_20320).
Step 5: Dephospho-CoA <=> CoA. ATP + Dephospho-CoA <=> ADP + CoA (R00130, EC 2.7.1.24). Catalysed by dephospho-CoA kinase: coaE (MKD32_18860).

Biotin biosynthesis, pimeloyl-ACP/CoA => biotin (module M00123, complete in this genome)
Step 1: Pimeloyl-[acyl-carrier protein] <=> 8-Amino-7-oxononanoate. Pimeloyl-[acyl-carrier protein] + L-Alanine <=> 8-Amino-7-oxononanoate + Acyl-carrier protein + CO2 (R10124, EC 2.3.1.47). Catalysed by 8-amino-7-oxononanoate synthase: MKD32_08635.
Step 2: New starting compound: Pimeloyl-CoA <=> 8-Amino-7-oxononanoate. Pimeloyl-CoA + L-Alanine <=> 8-Amino-7-oxononanoate + CoA + CO2 (R03210, EC 2.3.1.47). Catalysed by 8-amino-7-oxononanoate synthase: MKD32_08635.
Step 3: 8-Amino-7-oxononanoate <=> 7,8-Diaminononanoate. S-Adenosyl-L-methionine + 8-Amino-7-oxononanoate <=> S-Adenosyl-4-methylthio-2-oxobutanoate + 7,8-Diaminononanoate (R03231, EC 2.6.1.62). Catalysed by adenosylmethionine---8-amino-7-oxononanoate aminotransferase: bioA (MKD32_08625).
Step 4: 7,8-Diaminononanoate <=> Dethiobiotin. ATP + 7,8-Diaminononanoate + CO2 <=> ADP + Orthophosphate + Dethiobiotin (R03182, EC 6.3.3.3). Catalysed by dethiobiotin synthetase: bioD (MKD32_08645).
Step 5: Dethiobiotin <=> Biotin. Dethiobiotin + Sulfur donor + 2 S-Adenosyl-L-methionine + 2 e- + 2 H+ <=> Biotin + 2 L-Methionine + 2 5'-Deoxyadenosine (R01078, EC 2.8.1.6). Catalysed by biotin synthase: hydE (MKD32_03715), bioB (MKD32_08630).

Molybdenum cofactor biosynthesis, GTP => molybdenum cofactor (module M00880, complete in this genome)
Step 1: GTP <=> (8S)-3',8-Cyclo-7,8-dihydroguanosine 5'-triphosphate. GTP + S-Adenosyl-L-methionine + Reduced acceptor <=> (8S)-3',8-Cyclo-7,8-dihydroguanosine 5'-triphosphate + 5'-Deoxyadenosine + L-Methionine + Acceptor (R09394, EC 4.1.99.22). Catalysed by GTP 3',8-cyclase: moaA (MKD32_01610), moaA (MKD32_20275).
Step 2: (8S)-3',8-Cyclo-7,8-dihydroguanosine 5'-triphosphate <=> Precursor Z. (8S)-3',8-Cyclo-7,8-dihydroguanosine 5'-triphosphate + H2O <=> Precursor Z + Diphosphate (R11372, EC 4.6.1.17). Catalysed by cyclic pyranopterin monophosphate synthase: moaC (MKD32_01615).
Step 3: Precursor Z <=> Molybdopterin. Precursor Z + 2 Thiocarboxy-[sulfur-carrier protein] <=> Molybdopterin + 2 Sulfur-carrier protein (R09395, EC 2.8.1.12). Catalysed by molybdopterin synthase catalytic subunit: moaE (MKD32_01625).
Step 4: Molybdopterin <=> Adenylated molybdopterin. ATP + Molybdopterin <=> Diphosphate + Adenylated molybdopterin (R09726, EC 2.7.7.75). Catalysed by molybdopterin adenylyltransferase: mog (MKD32_00395).
Step 5: Adenylated molybdopterin <=> Molybdoenzyme molybdenum cofactor. Adenylated molybdopterin + Molybdate <=> Molybdoenzyme molybdenum cofactor + AMP + H2O (R09735, EC 2.10.1.1). Catalysed by molybdopterin molybdotransferase: MKD32_00695, MKD32_20270.

Adenine ribonucleotide biosynthesis, IMP => ADP,ATP (module M00049, complete in this genome)
Step 1: IMP <=> N6-(1,2-Dicarboxyethyl)-AMP. GTP + IMP + L-Aspartate <=> GDP + Orthophosphate + N6-(1,2-Dicarboxyethyl)-AMP (R01135, EC 6.3.4.4). Catalysed by adenylosuccinate synthase: MKD32_03660, MKD32_15225.
Step 2: N6-(1,2-Dicarboxyethyl)-AMP <=> AMP. N6-(1,2-Dicarboxyethyl)-AMP <=> Fumarate + AMP (R01083, EC 4.3.2.2). Catalysed by adenylosuccinate lyase: purB.
Step 3: AMP <=> ADP. ATP + AMP <=> 2 ADP (R00127, EC 2.7.4.3). Catalysed by adenylate kinase: adk (MKD32_11910).
Step 4: ADP <=> ATP. ATP + NDP <=> ADP + Nucleoside triphosphate (R00331, EC 2.7.4.6). Catalysed by nucleoside-diphosphate kinase: ndk.

CMP-KDO biosynthesis, ribulose-5P => CMP-KDO (module M00063, complete in this genome)
Step 1: D-Ribulose 5-phosphate <=> D-Arabinose 5-phosphate. D-Arabinose 5-phosphate <=> D-Ribulose 5-phosphate (R01530, EC 5.3.1.13). Catalysed by arabinose-5-phosphate isomerase: MKD32_03555.
Step 2: D-Arabinose 5-phosphate <=> 3-Deoxy-D-manno-octulosonate 8-phosphate. 3-Deoxy-D-manno-octulosonate 8-phosphate + Orthophosphate <=> Phosphoenolpyruvate + D-Arabinose 5-phosphate + H2O (R03254, EC 2.5.1.55). Catalysed by 2-dehydro-3-deoxyphosphooctonate aldolase (KDO 8-P synthase): kdsA (MKD32_04080).
Step 3: 3-Deoxy-D-manno-octulosonate 8-phosphate <=> 3-Deoxy-D-manno-octulosonate. 3-Deoxy-D-manno-octulosonate 8-phosphate + H2O <=> 3-Deoxy-D-manno-octulosonate + Orthophosphate (R03350, EC 3.1.3.45). Catalysed by 3-deoxy-D-manno-octulosonate 8-phosphate phosphatase (KDO 8-P phosphatase): kdsC (MKD32_03550).
Step 4: 3-Deoxy-D-manno-octulosonate <=> CMP-3-deoxy-D-manno-octulosonate. CTP + 3-Deoxy-D-manno-octulosonate <=> Diphosphate + CMP-3-deoxy-D-manno-octulosonate (R03351, EC 2.7.7.38). Catalysed by 3-deoxy-manno-octulosonate cytidylyltransferase (CMP-KDO synthetase): kdsB (MKD32_09540).

C1-unit interconversion, prokaryotes (module M00140, complete in this genome)
Step 1: Tetrahydrofolate <=> 5,10-Methylenetetrahydrofolate. 5,10-Methylenetetrahydrofolate + Glycine + H2O <=> Tetrahydrofolate + L-Serine (R00945, EC 2.1.2.1). Catalysed by glycine hydroxymethyltransferase: MKD32_05455.
Step 2: 5,10-Methylenetetrahydrofolate <=> 5,10-Methenyltetrahydrofolate. 5,10-Methylenetetrahydrofolate + NADP+ <=> 5,10-Methenyltetrahydrofolate + NADPH (R01220, EC 1.5.1.5). Catalysed by methylenetetrahydrofolate dehydrogenase (NADP+) / methenyltetrahydrofolate cyclohydrolase: folD (MKD32_12995).
Step 3: 5,10-Methenyltetrahydrofolate <=> 10-Formyltetrahydrofolate. 5,10-Methenyltetrahydrofolate + H2O <=> 10-Formyltetrahydrofolate + H+ (R01655, EC 3.5.4.9). Catalysed by methylenetetrahydrofolate dehydrogenase (NADP+) / methenyltetrahydrofolate cyclohydrolase: folD.
Step 4: 10-Formyltetrahydrofolate <=> Tetrahydrofolate. Tetrahydrofolate + Formate + ATP <=> ADP + Orthophosphate + 10-Formyltetrahydrofolate (R00943, EC 6.3.4.3). Catalysed by formate--tetrahydrofolate ligase: MKD32_18195.

Histidine degradation, histidine => N-formiminoglutamate => glutamate (module M00045, complete in this genome)
Step 1: L-Histidine <=> Urocanate. L-Histidine <=> Urocanate + Ammonia (R01168, EC 4.3.1.3). Catalysed by histidine ammonia-lyase: hutH (MKD32_00535), MKD32_01895, MKD32_07525.
Step 2: Urocanate <=> 4-Imidazolone-5-propanoate. 4-Imidazolone-5-propanoate <=> Urocanate + H2O (R02914, EC 4.2.1.49). Catalysed by urocanate hydratase: MKD32_00530.
Step 3: 4-Imidazolone-5-propanoate <=> N-Formimino-L-glutamate. 4-Imidazolone-5-propanoate + H2O <=> N-Formimino-L-glutamate (R02288, EC 3.5.2.7). Catalysed by imidazolonepropionase: hutI (MKD32_00520).
Step 4: N-Formimino-L-glutamate <=> N-Formyl-L-glutamate. Reaction R02286. No gene is listed for this step.
Step 5: N-Formyl-L-glutamate <=> L-Glutamate. Reaction R00525. No gene is listed for this step.
  Alternative to steps 4-5: N-Formimino-L-glutamate <=> L-Glutamate. N-Formimino-L-glutamate + H2O <=> L-Glutamate + Formamide (R02285, EC 3.5.3.8). Catalysed by formiminoglutamase: MKD32_02610.

Entner-Doudoroff pathway, glucose-6P => glyceraldehyde-3P + pyruvate (module M00008, complete in this genome)
Step 1: beta-D-Glucose 6-phosphate <=> D-Glucono-1,5-lactone 6-phosphate. Reaction R02736 (zwf), as in step 1 of module M00004.
Step 2: D-Glucono-1,5-lactone 6-phosphate <=> 6-Phospho-D-gluconate. Reaction R02035 (pgl), as in step 2 of module M00004.
Step 3: 6-Phospho-D-gluconate <=> 2-Dehydro-3-deoxy-6-phospho-D-gluconate. 6-Phospho-D-gluconate <=> 2-Dehydro-3-deoxy-6-phospho-D-gluconate + H2O (R02036, EC 4.2.1.12). Catalysed by phosphogluconate dehydratase: edd (MKD32_09505).
Step 4: 2-Dehydro-3-deoxy-6-phospho-D-gluconate <=> D-Glyceraldehyde 3-phosphate + Pyruvate (R05605, EC 4.1.2.14). Catalysed by 2-dehydro-3-deoxyphosphogluconate aldolase / (4S)-4-hydroxy-2-oxoglutarate aldolase: MKD32_09510.

Assimilatory sulfate reduction, sulfate => H2S (module M00176, complete in this genome)
Step 1: Sulfate <=> Adenylyl sulfate. ATP + Sulfate <=> Diphosphate + Adenylyl sulfate (R00529, EC 2.7.7.4). Catalysed by sulfate adenylyltransferase subunit 1: cysN (MKD32_04535); sulfate adenylyltransferase subunit 2: cysD (MKD32_04530).
Step 2: Adenylyl sulfate <=> 3'-Phosphoadenylyl sulfate. ATP + Adenylyl sulfate <=> ADP + 3'-Phosphoadenylyl sulfate (R00509, EC 2.7.1.25). Catalysed by adenylylsulfate kinase: cysC (MKD32_04545).
